100134.0 (lanl/friendlyNets): Valine, leucine and isoleucine biosynthesis
Organism: Anaerocolumna xylanovorans
10 reactions and 13 genes.
The model file names no subsystems; reactions are grouped by the subsystem or pathway that their identifiers have in BiGG, VMH, KEGG or MetaCyc, so a group may be only a fragment of its pathway.

1. acetyl-CoA:3-methyl-2-oxobutanoate C-acetyltransferase (thioester-hydrolysing, carboxymethyl-forming) (rxn00902_c0), EC 2.3.3.13, 4.1.3.12
   H2O + Acetyl-CoA + 3-Methyl-2-oxobutanoate → 2-Isopropylmalate + CoA + H+  (cytosol)
   Genes: SHO52154.1

2. 2-Isopropylmalate hydro-lyase (rxn02789_c0), EC 4.2.1.33
   2-Isopropylmalate ⇌ H2O + 2-Isopropylmaleate  (cytosol)
   Genes: (SHO52597.1 and SHO52598.1) or SHO52597.1 or SHO52598.1

3. 3-Isopropylmalate hydro-lyase (rxn02811_c0), EC 4.2.1.33
   3-Isopropylmalate ⇌ 2-Isopropylmaleate + H2O  (cytosol)
   Genes: (SHO52597.1 and SHO52598.1) or SHO52597.1 or SHO52598.1

4. (R)-2,3-Dihydroxy-3-methylpentanoate:NADP+ oxidoreductase (isomerizing) (rxn03435_c0), EC 1.1.1.86
   2,3-Dihydroxy-3-methylvalerate + NADP ⇌ (R)-3-Hydroxy-3-methyl-2-oxopentanoate + NADPH + H+  (cytosol)
   Genes: SHO52603.1

5. 3-Isopropylmalate:NAD+ oxidoreductase (rxn03062_c0), EC 1.1.1.85
   NAD + 3-Isopropylmalate ⇌ 2-isopropyl-3-oxosuccinate + NADH + H+  (cytosol)
   Genes: SHO52599.1

6. 2-Oxo-4-methyl-3-carboxypentanoate decarboxylation (rxn01208_c0)
   H+ + 2-isopropyl-3-oxosuccinate → CO2 + 4MOP  (cytosol)

7. (R)-2,3-Dihydroxy-3-methylpentanoate hydro-lyase (rxn03437_c0), EC 4.2.1.9
   2,3-Dihydroxy-3-methylvalerate → H2O + 3MOP  (cytosol)
   Genes: SHO50638.1 or SHO53114.1 or SHO45107.1

8. (2R,3S)-3-methylmalate:NAD+ oxidoreductase (rxn00735_c0), EC 1.1.1.85
   NADH + CO2 + 2-Oxobutyrate ⇌ D-erythro-3-Methylmalate + NAD  (cytosol)
   Genes: SHO52599.1

9. (R)-2,3-Dihydroxy-3-methylbutanoate:NADP+ oxidoreductase (isomerizing) (rxn03068_c0), EC 1.1.1.86
   NADP + 2,3-Dihydroxy-isovalerate ⇌ 2-Oxo-3-hydroxyisovalerate + NADPH + H+  (cytosol)
   Genes: SHO52603.1

10. pyruvate:2-oxobutanoate acetaldehydetransferase (decarboxylating) (rxn08043_c0), EC 2.2.1.6
   Pyruvate + H+ + 2-Oxobutyrate → 2-Aceto-2-hydroxybutanoate + CO2  (cytosol)
   Genes: SHO48670.1 or SHO52604.1 or SHO48669.1 or SHO45110.1 or SHO53128.1